Amino sugar and nucleotide sugar metabolism in Candidatus Woesebacteria bacterium GW2011_GWB1_38_8b
Subsystem of 1618571.0 (lanl/friendlyNets), a genome-scale metabolic model of Candidatus Woesebacteria bacterium GW2011_GWB1_38_8b. It holds 6 reactions and 4 genes.
The model file names no subsystems; reactions are grouped by the subsystem or pathway that their identifiers have in BiGG, VMH, KEGG or MetaCyc, so a group may be only a fragment of its pathway.

- NADP + UDP-MurNAc <-> UDP-N-acetylglucosamine enolpyruvate + NADPH + H+ in the cytosol. UDP-N-acetylmuramate:NADP+ oxidoreductase (EC 1.1.1.158, 1.3.1.98), encoded by MCX6706138.1 or MCX6706499.1.
- Acetyl-CoA + D-Glucosamine1-phosphate -> CoA + N-Acetyl-D-glucosamine1-phosphate + H+ in the cytosol. Acetyl-CoA:D-glucosamine-1-phosphate N-acetyltransferase (EC 2.3.1.157), encoded by MCX6706501.1 and MCX6706501.1.
- UTP + N-Acetyl-D-glucosamine1-phosphate -> PPi + UDP-N-acetylglucosamine in the cytosol. UTP:N-acetyl-alpha-D-glucosamine-1-phosphate uridylyltransferase (EC 2.7.7.23), encoded by MCX6706501.1 and MCX6706501.1.
- UDP-N-acetylglucosamine + Phosphoenolpyruvate -> Phosphate + UDP-N-acetylglucosamine enolpyruvate in the cytosol. Phosphoenolpyruvate:UDP-N-acetyl-D-glucosamine 1-carboxyvinyl-transferase (EC 2.5.1.7), encoded by MCX6705546.1.
- Acetate + D-Glucosamine phosphate -> H2O + N-Acetyl-D-glucosamine 6-phosphate in the cytosol. N-Acetyl-D-glucosamine-6-phosphate amidohydrolase (EC 3.5.1.25), no gene assigned.
- N-Acetyl-D-glucosamine 6-phosphate -> N-Acetyl-D-glucosamine1-phosphate in the cytosol. N-Acetyl-D-glucosamine 1-phosphate 1,6-phosphomutase (EC 5.4.2.3), no gene assigned.